# Cardiolipin Biosynthesis CL(i-15:0/i-15:0/i-19:0/i-21:0) (PW452179)

Organism: Homo sapiens
Category: Metabolic

## Reactions among these elements
1. Dihydroxyacetone phosphate + NADH => Glycerol 3-phosphate + NAD; catalyst: Glycerol-3-phosphate dehydrogenase [NAD(+)], cytoplasmic (GPD1)
2. Isopentadecanoyl-CoA + Glycerol 3-phosphate => Coenzyme A + LysoPA(i-15:0/0:0); catalyst: Glycerol-3-phosphate acyltransferase

## Proteins
Glycerol-3-phosphate dehydrogenase [NAD(+)], cytoplasmic (GPD1, P21695); 1-Acyl-sn-glycerol-3-phosphate acyltransferase epsilon (AGPAT5, Q9NUQ2); Phosphatidate cytidylyltransferase 2 (CDS2, O95674); CDP-diacylglycerol--glycerol-3-phosphate 3-phosphatidyltransferase, mitochondrial (PGS1, Q32NB8); Phosphatidylglycerophosphatase and protein-tyrosine phosphatase 1 (PTPMT1, Q8WUK0); Cardiolipin synthase (CRLS1, Q9UJA2); Glycerol-3-phosphate acyltransferase

## Genes in the diagram
GPAM

## Metabolites
CDP-DG(i-15:0/i-15:0); CDP-DG(i-19:0/i-21:0); Coenzyme A; Cytidine monophosphate; Cytidine triphosphate; Dihydroxyacetone phosphate; Glycerol 3-phosphate; Hydrogen Ion; Isopentadecanoyl-CoA; LysoPA(i-15:0/0:0); NAD; NADH; PA(i-15:0/i-15:0); PG(16:0/16:0); Phosphate; Pyrophosphate; Water

## Summary
Cardiolipin (CL) is an important component of the inner mitochondrial membrane where it constitutes about 20% of the total lipid composition. It is essential for the optimal function of numerous enzymes that are involved in mitochondrial energy metabolism (Wikipedia). Cardiolipin biosynthesis occurs mainly in the mitochondria, but there also exists an alternative synthesis route for CDP-diacylglycerol that takes place in the endoplasmic reticulum. This second route may supplement this pathway. All membrane-localized enzymes are coloured dark green in the image. First, dihydroxyacetone phosphate (or glycerone phosphate) from glycolysis is used by the cytosolic enzyme glycerol-3-phosphate dehydrogenase [NAD(+)] to synthesize sn-glycerol 3-phosphate. Second, the mitochondrial outer membrane enzyme glycerol-3-phosphate acyltransferase esterifies an acyl-group to the sn-1 position of sn-glycerol 3-phosphate to form 1-acyl-sn-glycerol 3-phosphate (lysophosphatidic acid or LPA). Third, the enzyme 1-acyl-sn-glycerol-3-phosphate acyltransferase converts LPA into phosphatidic acid (PA or 1,2-diacyl-sn-glycerol 3-phosphate) by esterifying an acyl-group to the sn-2 position of the glycerol backbone. PA is then transferred to the inner mitochondrial membrane to continue cardiolipin synthesis. Fourth, magnesium-dependent phosphatidate cytidylyltransferase catalyzes the conversion of PA into CDP-diacylglycerol. Fifth, CDP-diacylglycerol--glycerol-3-phosphate 3-phosphatidyltransferase synthesizes phosphatidylglycerophosphate (PGP). Sixth, phosphatidylglycerophosphatase and protein-tyrosine phosphatase dephosphorylates PGP to form phosphatidylglycerol (PG). Last, cardiolipin synthase catalyzes the synthesis of cardiolipin by transferring a phosphatidyl group from a second CDP-diacylglycerol to PG. It requires a divalent metal cation cofactor.

## References
PMID 16678169, PMID 21173190, PMID 22409430, PMID 16460752